One subsystem of Generated by homology with MetaCyc database (JunGeng/Microbiota-D3), a genome-scale metabolic model of Phocaeicola plebeius DSM 17135: 3 reactions and 3 genes.

1. carbonic anhydrase;carbonate dehydratase;beta-carbonic anhydrase, EC 4.2.1.1
   hydrogencarbonate + H+ ⇌ CO2 + H2O  (system)
   Genes: BACPLE_RS11575
   Evidence: PMID 2433278

2. alanine aminotransferase;alanine:2-oxoglutarate aminotransferase;alanine transaminase;glutamatemdashpyruvate aminotransferase;L-alanine:2-oxoglutarate aminotransferase, EC 2.6.1.2
   2-oxoglutarate + L-alanine ⇌ L-glutamate + pyruvate  (system)
   Genes: BACPLE_RS07440

3. aspartate aminotransferase;aspartate transaminase, EC 2.6.1.1
   2-oxoglutarate + L-aspartate ⇌ L-glutamate + oxaloacetate  (system)
   Genes: BACPLE_RS00150

Genes: BACPLE_RS11575, BACPLE_RS07440, BACPLE_RS00150

Subsystem: C4 photosynthetic carbon assimilation cycle, NAD-ME type